Nitrogen cycle - Protaetiibacter sp. SSC-01
KEGG pathway proa01310
Organism: Protaetiibacter sp. SSC-01 (Prokaryotes > Bacteria > Actinomycetota > Protaetiibacter)
Projected from a reference pathway through KEGG orthologs, so not all of it need apply to this organism.
Only part of this genome's gene assignments is listed here.
Class: Pathway map

Reactions:
Nitrite => Ammonia. Ammonia + 3 NAD+ + 2 H2O <=> Nitrite + 3 NADH + 3 H+ (R00787, EC 1.7.1.15). Catalysed by nitrite reductase (NADH) large subunit: nirB (H4J02_04145).
